Organism: Bos taurus
Category: Metabolic

Description
A triglyceride (TG, triacylglycerol, TAG, or triacylglyceride) is an ester derived from glycerol and three fatty acids. Triglycerides are the main constituents of body fat in humans and other animals, as well as vegetable fat. They are also present in the blood to enable the bidirectional transference of adipose fat and blood glucose from the liver, and are a major component of human skin oils (Wikipedia). De novo biosynthesis of triglycerides is also known as the phosphatidic acid pathway, and it is mainly associated with the liver and adipose tissue. All membrane-localized enzymes are coloured dark green in the image. First, dihydroxyacetone phosphate (or glycerone phosphate) from glycolysis is used by the cytosolic enzyme glycerol-3-phosphate dehydrogenase [NAD(+)] to synthesize sn-glycerol 3-phosphate. Second, the mitochondrial outer membrane enzyme glycerol-3-phosphate acyltransferase esterifies an acyl-group to the sn-1 position of sn-glycerol 3-phosphate to form 1-acyl-sn-glycerol 3-phosphate (lysophosphatidic acid or LPA). The next three steps are localized to the endoplasmic reticulum membrane. The enzyme 1-acyl-sn-glycerol-3-phosphate acyltransferase converts LPA into phosphatidic acid (1,2-diacyl-sn-glycerol 3-phosphate) by esterifying an acyl-group to the sn-2 position of the glycerol backbone. Next, magnesium-dependent phosphatidate phosphatase catalyzes the conversion of phosphatidic acid into diacylglycerol. Last, the enzyme diacylglycerol O-acyltransferase synthesizes triacylglycerol from diacylglycerol and a fatty acyl-CoA.

Reactions
1. NADH + Dihydroxyacetone phosphate + Hydrogen Ion => NAD + Glycerol 3-phosphate; enzyme: Glycerol-3-phosphate dehydrogenase [NAD(+)], cytoplasmic (GPD1)
2. Palmitoleyl-CoA + Glycerol 3-phosphate => Coenzyme A + LPA(16:1(9Z)/0:0); enzyme: Dihydroxyacetone phosphate acyltransferase (GNPAT)
3. Transport: LPA(16:1(9Z)/0:0) [Mitochondrial Outer Membrane] => LPA(16:1(9Z)/0:0) [Endoplasmic Reticulum Membrane]
4. LPA(16:1(9Z)/0:0) + alpha-Linolenoyl-CoA => Coenzyme A + PA(16:1(9Z)/18:3(9Z,12Z,15Z)); enzyme: 1-acyl-sn-glycerol-3-phosphate acyltransferase alpha (AGPAT1)
5. Water + PA(16:1(9Z)/18:3(9Z,12Z,15Z)) => DG(16:1(9Z)/18:3(9Z,12Z,15Z)/0:0) + Phosphate; enzyme: Lipin 1 (LPIN1)
6. DG(16:1(9Z)/18:3(9Z,12Z,15Z)/0:0) + Dihomo-gamma-Linolenoyl-CoA => TG(16:1(9Z)/18:3(9Z,12Z,15Z)/20:3(8Z,11Z,14Z)) + Coenzyme A; enzyme: Diacylglycerol O-acyltransferase 1 (DGAT1)

Linked pathways
Glycolysis via Dihydroxyacetone phosphate

Proteins
Glycerol-3-phosphate dehydrogenase [NAD(+)], cytoplasmic (GPD1, Q5EA88); Dihydroxyacetone phosphate acyltransferase (GNPAT, A4IF87); Lipin 1 (LPIN1, E1BPE8); Diacylglycerol O-acyltransferase 1 (DGAT1, Q8MK44); 1-acyl-sn-glycerol-3-phosphate acyltransferase alpha (AGPAT1, Q95JH2)

Metabolites
Coenzyme A; DG(16:1(9Z)/18:3(9Z,12Z,15Z)/0:0); Dihomo-gamma-Linolenoyl-CoA; Dihydroxyacetone phosphate; Glycerol 3-phosphate; Hydrogen Ion; LPA(16:1(9Z)/0:0); NAD; NADH; PA(16:1(9Z)/18:3(9Z,12Z,15Z)); Palmitoleyl-CoA; Phosphate; TG(16:1(9Z)/18:3(9Z,12Z,15Z)/20:3(8Z,11Z,14Z)); Water; alpha-Linolenoyl-CoA

Pathway: De Novo Triacylglycerol Biosynthesis TG(16:1(9Z)/18:3(9Z,12Z,15Z)/20:3(8Z,11Z,14Z)) (SMP0074363, PW075379)